N-glycan biosynthesis in Saccharomyces cerevisiae S288C
Subsystem of The Consensus Genome-Scale Metabolic Model of Yeast (hongzhonglu/digital_cell_course), a genome-scale metabolic model of Saccharomyces cerevisiae S288C. It holds 7 reactions and 18 genes.

1. alpha 1,2-mannosyltransferase (r_0192), EC 2.4.1.-
   beta-D-mannosyldiacetylchitobiosyldiphosphodolichol + GDP-alpha-D-mannose + H+ => alpha-D-mannosyl-beta-D-mannosyldiacetylchitobiosyldiphosphodolichol + GDP  (Golgi)
   Genes: KTR4 or KTR3 or KRE2 or YUR1 or KTR2 or KTR5 or KTR1 or KTR6
   Evidence: PMID 14752117, 21623372, 8631921, 9020857
   KEGG R05002; MetaNetX MNXR109280
   Note: model.S(604,171) curated (PR #222)

2. beta-1,4 mannosyltransferase (r_0228), EC 2.4.1.142
   GDP-alpha-D-mannose + N,N'-diacetylchitobiosyldiphosphodolichol => beta-D-mannosyldiacetylchitobiosyldiphosphodolichol + GDP + H+  (cytoplasm)
   Genes: ALG1
   Evidence: PMID 6368538
   KEGG R04502; MetaNetX MNXR108930
   Note: model.S(601,205) curated (PR #222)

3. dolichyl-phosphate D-mannosyltransferase (r_0361), EC 2.4.1.83
   dolichyl phosphate [cytoplasm] + GDP-alpha-D-mannose [cytoplasm] => dolichyl D-mannosyl phosphate [endoplasmic reticulum] + GDP [cytoplasm] + H+ [cytoplasm]
   Genes: DPM1
   KEGG R01009; MetaNetX MNXR106788
   Note: model.S(601,318) curated (PR #222)

4. dolichyl-phosphate-mannose--protein mannosyltransferase (r_0362), EC 2.4.1.109
   dolichyl D-mannosyl phosphate => dolichyl phosphate + mannan  (endoplasmic reticulum)
   Genes: (PMT2 and PMT1) or PMT5 or PMT4 or PMT3
   MetaNetX MNXR136057
   Note: model.S(602,319) curated (PR #222)

5. dolichyl beta-D-glucosyl phosphate:D-Man-alpha-(1->2)-D-Man-alpha-(1->2)-D-Man-alpha-(1->3)-[D-Man-alpha-(1->2)-D-Man-alpha-(1->3)-[D-Man-alpha-(1->2)-D-Man-alpha-(1->6)]-D-Man-alpha-(1->6)]-D-Man-beta-(1->4)-D-GlcNAc-beta-(1->4)-D-GlcNAc-diphosphodolichol alpha-1,3-glucosyltransferase (r_4320), EC 2.4.1.267
   H+ + Dolichyl beta-D-glucosyl phosphate + G00007 <=> dolichyl phosphate + G10598  (endoplasmic reticulum)
   Genes: ALG6
   KEGG R06262; MetaNetX MNXR110096
   Note: added after new annotation (PR #142) | model.S(602,3681) curated (PR #222)

6. UDPglucose:dolichyl-phosphate beta-D-glucosyltransferase (r_4328), EC 2.4.1.117
   dolichyl phosphate + UDP-D-glucose <=> 2 H+ + UDP + Dolichyl beta-D-glucosyl phosphate  (endoplasmic reticulum)
   Genes: ALG5
   KEGG R01005; MetaNetX MNXR143462
   Note: added after new annotation (PR #142) | MetaNetX ID curated (PR #220) | model.S(602,3689) curated (PR #222)

7. Mannosyl-oligosaccharide glucosidase (EC 3.2.1.106) (Processing A-glucosidase I) (Glucosidase I) (r_4241)
   H2O + G00009 <=> G00171 + D-glucose  (endoplasmic reticulum)
   Genes: CWH41
   KEGG R05979; MetaNetX MNXR109970
   Note: added after new annotation (PR #142)